# Biosynthesis of unsaturated fatty acids - Novosphingobium sp. Gsoil 351
KEGG pathway nog01040
Organism: Novosphingobium sp. Gsoil 351 (Prokaryotes > Bacteria > Alphaproteobacteria > Novosphingobium)
Projected from a reference pathway through KEGG orthologs, so not all of it need apply to this organism.
Class: Metabolism > Lipid metabolism

## Reactions
Palmitoyl-CoA => Hexadecanoic acid. Palmitoyl-CoA + H2O <=> CoA + Hexadecanoic acid (R01274, EC 3.1.2.2, 3.1.2.20, 3.1.2.-). Catalysed by acyl-CoA thioesterase I: GKE62_13705; acyl-CoA thioesterase II: GKE62_00520; acyl-CoA thioesterase: GKE62_00955.
Stearoyl-CoA => Oleoyl-CoA. Stearoyl-CoA + 2 Ferrocytochrome b5 + Oxygen + 2 H+ <=> Oleoyl-CoA + 2 Ferricytochrome b5 + 2 H2O (R02222, EC 1.14.19.1). Catalysed by stearoyl-CoA desaturase (Delta-9 desaturase): GKE62_11870.
Palmitoyl-CoA => Palmitoleoyl-CoA. Palmitoyl-CoA + 2 Ferrocytochrome b5 + Oxygen + 2 H+ <=> Palmitoleoyl-CoA + 2 Ferricytochrome b5 + 2 H2O (R12173, EC 1.14.19.1). Catalysed by stearoyl-CoA desaturase (Delta-9 desaturase): GKE62_11870.

## Compounds on the reference map, across all species
Palmitoyl-CoA; Arachidonate; Hexadecanoic acid; Stearoyl-CoA; Oleoyl-CoA; (9Z)-Octadecenoic acid; Oleoyl-[acyl-carrier protein]; Octadecanoic acid; Linoleate; Eicosanoyl-CoA; Linoleoyl-CoA; Arachidonyl-CoA; gamma-Linolenoyl-CoA; Dihomo-gamma-linolenate; 8,11,14-Eicosatrienoyl-CoA; Octadecanoyl-[acyl-carrier protein]; Hexadecanoyl-[acp]; Icosanoic acid; (6Z,9Z,12Z)-Octadecatrienoic acid; (9Z,12Z,15Z)-Octadecatrienoic acid; (5Z,8Z,11Z,14Z,17Z)-Icosapentaenoic acid; (4Z,7Z,10Z,13Z,16Z,19Z)-Docosahexaenoic acid; Docosanoic acid; Erucic acid; Tetracosanoic acid; (15Z)-Tetracosenoic acid; Linoleoyl-[acyl-carrier protein]; alpha-Linolenoyl-ACP; (9Z,12Z,15Z)-Octadecatrienoyl-CoA; (6Z,9Z,12Z,15Z)-Octadecatetraenoyl-CoA; (8Z,11Z,14Z,17Z)-Icosatetraenoyl-CoA; (5Z,8Z,11Z,14Z,17Z)-Icosapentaenoyl-CoA; (7Z,10Z,13Z,16Z,19Z)-Docosapentaenoyl-CoA; (9Z,12Z,15Z,18Z,21Z)-Tetracosapentaenoyl-CoA; (6Z,9Z,12Z,15Z,18Z,21Z)-Tetracosahexaenoyl-CoA; (4Z,7Z,10Z,13Z,16Z,19Z)-Docosahexaenoyl-CoA; (7Z,10Z,13Z,16Z)-Docosatetraenoyl-CoA; (9Z,12Z,15Z,18Z)-Tetracosatetraenoyl-CoA; (6Z,9Z,12Z,15Z,18Z)-Tetracosapentaenoyl-CoA; (4Z,7Z,10Z,13Z,16Z)-Docosapentaenoyl-CoA; (11Z,14Z,17Z)-Icosatrienoyl-CoA; (11Z,14Z)-Icosadienoyl-CoA; (7Z,10Z,13Z,16Z,19Z)-Docosapentaenoic acid; Icosatrienoic acid; Icosadienoic acid; Icosenoic acid; Adrenic acid; Docosanoyl-CoA; Tetracosanoyl-CoA; Icosenoyl-CoA; Docosenoyl-CoA; Tetracosenoyl-CoA; (13Z,16Z)-Docosadienoic acid; (13Z,16Z)-Docosadienoyl-CoA; Ximenoyl-CoA; Palmitoleoyl-CoA; Cerotoyl-CoA; Montanoyl-CoA; (6Z,9Z)-Octadecadienoyl-CoA; (8Z,11Z)-Icosadienoyl-CoA; (5Z,8Z,11Z)-Icosatrienoyl-CoA; (7Z,10Z,13Z)-Docosatrienoyl-CoA; Sapienoyl-CoA; cis-Vaccenoyl-CoA; Paullinoyl-CoA; (11Z,14Z,17Z,20Z,23Z)-Hexacosapentaenoyl-CoA; (13Z,16Z,19Z,22Z,25Z)-Octacosapentaenoyl-CoA; (8Z,11Z,14Z,17Z,20Z,23Z)-Hexacosahexaenoyl-CoA; (10Z,13Z,16Z,19Z,22Z,25Z)-Octacosahexaenoyl-CoA; (11Z,14Z,17Z,20Z)-Hexacosatetraenoyl-CoA; (13Z,16Z,19Z,22Z)-Octacosatetraenoyl-CoA; (8Z,11Z,14Z,17Z,20Z)-Hexacosapentaenoyl-CoA; (10Z,13Z,16Z,19Z,22Z)-Octacosapentaenoyl-CoA; (6Z,9Z)-Hexadecadienoyl-CoA
